AGORA2 Klebsiella pneumoniae VAKPC269: Aminosugar metabolism
Organism: Klebsiella pneumoniae VAKPC269
18 reactions and 28 genes.
Reactions are grouped by the subsystem they have in other AGORA2 strains.

- CDPglucose → CDP-4-dehydro-6-deoxy-D-glucose + H2O in the cytoplasm. CDPglucose 4,6-hydro-lyase (EC 4.2.1.45), encoded by WP_004151699.1 or HK43_RS16185. MetaNetX MNXR15051.
- UDP-glucosamine ⇌ UDP-galactosamine in the cytoplasm. UDPglucosamine 4-epimerase, encoded by WP_002895150.1 or HK43_RS16065.
- UDP-D-galactose(2-) → UDP-D-galacto-1,4-furanose in the cytoplasm. UDPgalactopyranose mutase (EC 5.4.99.9), encoded by WP_002912364.1 or HK43_RS08270. MetaNetX MNXR55999.
- N-acetyl-D-glucosamine 6-phosphate(2-) ⇌ N-Acetyl-D-glucosamine 1-phosphate in the cytoplasm. Phosphoacetylglucosamine Mutase (EC 5.4.2.3), encoded by WP_004151380.1 or HK43_RS16700. MetaNetX MNXR95250.
- N-Acetyl-D-glucosamine 1-phosphate + H+ + UTP → Diphosphate + UDP-N-acetyl-alpha-D-glucosamine(2-) in the cytoplasm. UDP-N-Acetylglucosamine Diphosphorylase (EC 2.7.7.23), encoded by 1284826.3.820_5_4.peg. MetaNetX MNXR105033.
- UDP-N-acetyl-alpha-D-glucosamine(2-) ⇌ UDP-N-acetyl-D-mannosamine in the cytoplasm. UDP-N-acetylglucosamine 2-epimerase (EC 5.1.3.14), encoded by HK43_RS19265. MetaNetX MNXR55976.
- UDP-N-acetyl-D-mannosamine + Undecaprenyl diphospho N-acetyl-glucosamine ⇌ N-Acetyl-beta-D-mannosaminyl-1,4-N-acetyl-D- glucosaminyldiphosphoundecaprenol + H+ + UDP in the cytoplasm. beta-1,4-N-acetylmannosaminyltransferase (EC 2.4.1.187), encoded by HK43_RS18630. MetaNetX MNXR71097.
- H2O + 2 NAD+ + UDP-N-acetyl-D-mannosamine → 3 H+ + 2 NADH + UDP-N-acetyl-D-mannosaminouronate in the cytoplasm. UDP-N-acetyl-D-mannosamine oxidoreductase (EC 1.1.1.336), encoded by HK43_RS19270 or WP_002883302.1. MetaNetX MNXR55975.
- H2O + UDP-N-acetyl-alpha-D-glucosamine(2-) ⇌ N-acetyl-D-mannosamine + H+ + UDP in the cytoplasm. UDP-N-acetyl-D-glucosamine 2-epimerase (Hydrolysis) (EC 3.2.1.183, 5.1.3.14, 5.1.3.7), encoded by HK43_RS19265. KEGG R00414; MetaNetX MNXR105025.
- N-acetyl-D-mannosamine + ATP → N-acetyl-D-mannosamine 6-phosphate(2-) + ADP + H+ in the cytoplasm. N-Acetyl-D-Mannosamine Kinase (EC 2.7.1.60), encoded by HK43_RS14130. Rhea 25256; KEGG R02705; MetaNetX MNXR95805.
- N-acetyl-D-mannosamine 6-phosphate(2-) ⇌ N-acetyl-D-glucosamine 6-phosphate(2-) in the cytoplasm. N-acetylmannosamine 6-phosphate epimerase (EC 5.1.3.9), encoded by WP_002918463.1 or HK43_RS10925. MetaNetX MNXR81674.
- N-acetyl-D-glucosamine 6-phosphate(2-) + H2O → Acetate + D-Glucosamine 6-phosphate in the cytoplasm. N-Acetylglucosamine-6-Phosphate Deacetylase (EC 3.5.1.25), encoded by WP_002894747.1 or HK43_RS23390. Rhea 22939; KEGG R02059; MetaNetX MNXR95528.
- D-Glucosamine 6-phosphate + H2O → D-Fructose 6-phosphate + Ammonium in the cytoplasm. Glucosamine-6-Phosphate Deaminase (EC 3.5.99.6), encoded by WP_004151545.1 or HK43_RS23395 or WP_002894749.1. Rhea 12175; KEGG R00765; MetaNetX MNXR99905.
- D-Fructose 6-phosphate + L-glutamine → D-Glucosamine 6-phosphate + L-glutamate in the cytoplasm. Glutamine-Fructose-6-Phosphate Transaminase (EC 2.6.1.16), encoded by 1284826.3.3834.peg or 1284826.3.821.peg. MetaNetX MNXR100107.
- N-acetyl-D-mannosamine + phosphate ⇌ N-acetyl-D-mannosamine 6-phosphate(2-) + H2O in the cytoplasm. N-Acetyl-D-mannosamine 6-phosphate hydrolase, encoded by WP_002911505.1.
- UDP-N-acetyl-alpha-D-glucosamine(2-) ⇌ UDP-N-acetyl-D-galactosamine(2-) in the cytoplasm. UDP-N-Acetylglucosamine 4-Epimerase (EC 5.1.3.7), encoded by HK43_RS16065 or WP_002895150.1 or HK43_RS16065. MetaNetX MNXR55978.
- (R)-3-Hydroxytetradecanoyl-[acyl-carrier protein] + UDP-N-acetyl-alpha-D-glucosamine(2-) ⇌ acyl carrier protein + UDP-3-O-(3-hydroxytetradecanoyl)-N-acetylglucosamine in the cytoplasm. UDP-N-acetylglucosamine acyltransferase (EC 2.3.1.129), encoded by HK43_RS16545 or WP_002889371.1. MetaNetX MNXR38095.
- Phosphoenolpyruvate + UDP-N-acetyl-alpha-D-glucosamine(2-) ⇌ phosphate + UDP-N-acetyl-3-O-(1-carboxyvinyl)-D-glucosamine in the cytoplasm. UDP-N-acetylglucosamine 1-carboxyvinyltransferase (EC 2.5.1.7), encoded by WP_002918382.1 or HK43_RS11060. MetaNetX MNXR55980.

Genes: WP_004151380.1, HK43_RS16700, WP_002894747.1, HK43_RS23390, WP_002918463.1, HK43_RS10925, HK43_RS14130, WP_002911505.1, WP_004151699.1, HK43_RS16185, WP_002895150.1, HK43_RS16065, WP_004151545.1, HK43_RS23395, WP_002894749.1, 1284826.3.3834.peg, 1284826.3.821.peg, HK43_RS18630, HK43_RS19270, WP_002883302.1, HK43_RS19265, HK43_RS16545, WP_002889371.1, WP_002918382.1, HK43_RS11060, 1284826.3.820_5_4.peg, WP_002912364.1, HK43_RS08270